KBase model GCF_000334405.1: Arginine and proline metabolism
Organism: Blattabacterium sp. (Blatta orientalis) str. Tarazona
10 reactions and 7 genes.
The model file names no subsystems; reactions are grouped by the subsystem or pathway that their identifiers have in BiGG, VMH, KEGG or MetaCyc, so a group may be only a fragment of its pathway.

- L-Glutamate5-semialdehyde -> H2O + H+ + 1-Pyrroline-5-carboxylate in the cytosol. L-glutamate 5-semialdehyde dehydratase (spontaneous), no gene assigned.
- NADPH + 2 H+ + 1-Pyrroline-5-carboxylate -> NADP + L-Proline in the cytosol. L-Proline:NADP+ 5-oxidoreductase (EC 1.5.1.2), no gene assigned.
- 2-Oxoglutarate + N-Acetylornithine <-> L-Glutamate + 2-Acetamido-5-oxopentanoate in the cytosol. N2-Acetyl-L-ornithine:2-oxoglutarate aminotransferase (EC 2.6.1.11), encoded by BLBBOR_RS01550.
- L-Glutamate + N-Acetylornithine -> Ornithine + N-Acetyl-L-glutamate in the cytosol. N2-Acetyl-L-ornithine:L-glutamate N-acetyltransferase (EC 2.3.1.35), no gene assigned.
- H2O + N-Acetylornithine <-> Acetate + Ornithine in the cytosol. N2-Acetyl-L-ornithine amidohydrolase (EC 3.5.1.14, 3.5.1.16), encoded by BLBBOR_RS01575.
- Ornithine + Carbamoylphosphate -> Phosphate + H+ + Citrulline in the cytosol. Carbamoyl-phosphate:L-ornithine carbamoyltransferase (EC 2.1.3.3), encoded by BLBBOR_RS01565.
- ATP + N-Acetyl-L-glutamate <-> ADP + n-acetylglutamyl-phosphate in the cytosol. ATP:N-acetyl-L-glutamate 5-phosphotransferase (EC 2.7.2.8), encoded by BLBBOR_RS01570.
- NADPH + H+ + n-acetylglutamyl-phosphate -> NADP + Phosphate + 2-Acetamido-5-oxopentanoate in the cytosol. N-acetyl-L-glutamate-5-semialdehyde:NADP+ 5-oxidoreductase (phosphrylating) (EC 1.2.1.38), encoded by BLBBOR_RS01545.
- L-Arginine + H+ -> CO2 + Agmatine in the cytosol. L-arginine carboxy-lyase (agmatine-forming) (EC 4.1.1.19), encoded by BLBBOR_RS00310.
- H2O + Agmatine -> Urea + Putrescine in the cytosol. Agmatine amidinohydrolase (EC 3.5.3.11), encoded by BLBBOR_RS00305.